# Cardiolipin Biosynthesis CL(20:5(5Z,8Z,11Z,14Z,17Z)/18:0/22:5(7Z,10Z,13Z,16Z,19Z)/18:4(6Z,9Z,12Z,15Z)) (SMP0319191)

Organism: Mus musculus
Category: Metabolite Pathway / Metabolic

## Description
Cardiolipin (CL) is an important component of the inner mitochondrial membrane where it constitutes about 20% of the total lipid composition. It is essential for the optimal function of numerous enzymes that are involved in mitochondrial energy metabolism (Wikipedia). Cardiolipin biosynthesis occurs mainly in the mitochondria, but there also exists an alternative synthesis route for CDP-diacylglycerol that takes place in the endoplasmic reticulum. This second route may supplement this pathway. All membrane-localized enzymes are coloured dark green in the image. First, dihydroxyacetone phosphate (or glycerone phosphate) from glycolysis is used by the cytosolic enzyme glycerol-3-phosphate dehydrogenase [NAD(+)] to synthesize sn-glycerol 3-phosphate. Second, the mitochondrial outer membrane enzyme glycerol-3-phosphate acyltransferase esterifies an acyl-group to the sn-1 position of sn-glycerol 3-phosphate to form 1-acyl-sn-glycerol 3-phosphate (lysophosphatidic acid or LPA). Third, the enzyme 1-acyl-sn-glycerol-3-phosphate acyltransferase converts LPA into phosphatidic acid (PA or 1,2-diacyl-sn-glycerol 3-phosphate) by esterifying an acyl-group to the sn-2 position of the glycerol backbone. PA is then transferred to the inner mitochondrial membrane to continue cardiolipin synthesis. Fourth, magnesium-dependent phosphatidate cytidylyltransferase catalyzes the conversion of PA into CDP-diacylglycerol. Fifth, CDP-diacylglycerol--glycerol-3-phosphate 3-phosphatidyltransferase synthesizes phosphatidylglycerophosphate (PGP). Sixth, phosphatidylglycerophosphatase and protein-tyrosine phosphatase dephosphorylates PGP to form phosphatidylglycerol (PG). Last, cardiolipin synthase catalyzes the synthesis of cardiolipin by transferring a phosphatidyl group from a second CDP-diacylglycerol to PG. It requires a divalent metal cation cofactor.

## Reactions among these elements
1. Dihydroxyacetone phosphate + NADH => Glycerol 3-phosphate + NAD; catalysed by Glycerol-3-phosphate dehydrogenase [NAD(+)], cytoplasmic (Gpd1)
2. Eicosapentaenoyl-CoA + Glycerol 3-phosphate => Coenzyme A + LysoPA(20:5(5Z,8Z,11Z,14Z,17Z)/0:0); catalysed by Glycerol-3-phosphate acyltransferase (Gpam)

## Proteins
Glycerol-3-phosphate dehydrogenase [NAD(+)], cytoplasmic (Gpd1, P13707); Glycerol-3-phosphate dehydrogenase [NAD(+)], cytoplasmic (Gpd1, Q5DTS5); 1-Acyl-sn-glycerol-3-phosphate acyltransferase epsilon (Agpat5, Q9D1E8); 1-acyl-sn-glycerol-3-phosphate acyltransferase epsilon (Agpat5, Q8CGN6); Phosphatidate cytidylyltransferase 2 (Cds2, Q99L43); Phosphatidate cytidylyltransferase 2 (Cds2, Q6NSU1); CDP-diacylglycerol--glycerol-3-phosphate 3-phosphatidyltransferase, mitochondrial (Pgs1, Q8BHF7); CDP-diacylglycerol--glycerol-3-phosphate 3-phosphatidyltransferase, mitochondrial (Pgs1, Q8R4R7); Phosphatidylglycerophosphatase and protein-tyrosine phosphatase 1 (Ptpmt1, Q66GT5); Phosphatidylglycerophosphatase and protein-tyrosine phosphatase 1 (Ptpmt1, Q9D622); Glycerol-3-phosphate acyltransferase; Cardiolipin synthase

## Genes in the diagram
Gpam, Crls1

## Metabolites
Coenzyme A; Cytidine monophosphate; Cytidine triphosphate; Dihydroxyacetone phosphate; Eicosapentaenoyl-CoA; Glycerol 3-phosphate; Hydrogen Ion; LysoPA(20:5(5Z,8Z,11Z,14Z,17Z)/0:0); NAD; NADH; PA(20:5(5Z,8Z,11Z,14Z,17Z)/18:0); PG(16:0/16:0); Phosphate; Pyrophosphate; Stearoyl-CoA; Water

## References
PMID 3027100, PMID 3755721, PMID 3015943, PMID 1721057, PMID 16682971, PMID 16141072